Amino Acid Metabolism in Selenomonas ruminantium subsp lactilytica TAM6421
Subsystem of EMBL GEMs Selenomonas ruminantium subsp lactilytica TAM6421, a genome-scale metabolic model of Selenomonas ruminantium subsp lactilytica TAM6421. It holds 8 reactions and 10 genes.
The model file names no subsystems; reactions are grouped by the subsystem or pathway that their identifiers have in BiGG, VMH, KEGG or MetaCyc, so a group may be only a fragment of its pathway.

reaction | equation | compartment | EC | gene rule | PMID
L-alanine dehydrogenase | L-Alanine + H2O + NAD+ → H+ + NADH + Ammonium + Pyruvate | cytosol | 1.4.1.1 | WP_014424191.1 | -
Carboxyspermidine dehydrogenase | L-Aspartate 4-semialdehyde + H+ + NADPH + Putrescine → H2O + NADP+ + Carboxyspermidine | cytosol | 1.5.1.43 | WP_014425424.1 | -
Carboxynorspermidine decarboxylase | H+ + Carboxyspermidine → CO2 + Spermidine | cytosol | 4.1.1.96 | WP_014425423.1 | -
LL-diaminopimelate aminotransferase | LL-2,6-Diaminoheptanedioate + 2-Oxoglutarate → L-Glutamate + H+ + H2O + 2,3,4,5-Tetrahydrodipicolinate | cytosol | 2.6.1.83 | WP_014424762.1 | -
Ornithine transacetylase | N2-Acetyl-L-ornithine + L-Glutamate ⇌ N-Acetyl-L-glutamate + Ornithine | cytosol | 2.3.1.35 | WP_014425148.1 or WP_080585487.1 | -
Phenylacetate-CoA ligase (hydroxyphenylacetate) | ATP + CoA + 4-Hydroxyphenylacetate → AMP + Diphosphate + 4 Hydroxyphenylacetyl CoA C29H42N7O18P3S | cytosol | 6.2.1.- | WP_014431156.1 or WP_014431246.1 | -
Phenylacetate-CoA ligase (indoleacetate) | ATP + CoA + Indole 3 acetate → AMP + Diphosphate + S-2-(indol-3-yl)acetyl-CoA | cytosol | - | WP_014431156.1 or WP_014431246.1 | -
Pyridoxal-5-phosphate synthase | Glyceraldehyde 3-phosphate + L-Glutamine + Alpha-D-Ribose 5-phosphate → L-Glutamate + H+ + 3 H2O + Phosphate + Pyridoxal 5'-phosphate | cytosol | - | WP_014423244.1 and WP_014423245.1 | -

Genes: WP_014424191.1, WP_014425423.1, WP_014425424.1, WP_014424762.1, WP_014425148.1, WP_080585487.1, WP_014431156.1, WP_014431246.1, WP_014423244.1, WP_014423245.1